Lipoic acid metabolism - Tissierella sp. Yu-01
KEGG pathway tis00785
Organism: Tissierella sp. Yu-01 (Prokaryotes > Bacteria > other Bacillota > Tissierella)
The steps and any description are KEGG's general ones. This genome's genes are matched to them by orthology.
Class: Metabolism > Metabolism of cofactors and vitamins

Pyruvate oxidation, pyruvate => acetyl-CoA (module M00307, complete in this genome):
(1) Pyruvate + Thiamin diphosphate => 2-(alpha-Hydroxyethyl)thiamine diphosphate. Pyruvate + Thiamin diphosphate <=> 2-(alpha-Hydroxyethyl)thiamine diphosphate + CO2 (R00014, EC 1.2.4.1). Catalysed by pyruvate dehydrogenase E1 component subunit alpha: pdhA (P3962_11110); pyruvate dehydrogenase E1 component subunit beta: P3962_11115.
(2) 2-(alpha-Hydroxyethyl)thiamine diphosphate + Enzyme N6-(lipoyl)lysine <=> [Dihydrolipoyllysine-residue acetyltransferase] S-acetyldihydrolipoyllysine + Thiamin diphosphate (R03270, EC 1.2.4.1). Catalysed by pyruvate dehydrogenase E1 component subunit alpha: pdhA; pyruvate dehydrogenase E1 component subunit beta: P3962_11115.
(3) [Dihydrolipoyllysine-residue acetyltransferase] S-acetyldihydrolipoyllysine => Acetyl-CoA + Enzyme N6-(dihydrolipoyl)lysine. Acetyl-CoA + Enzyme N6-(dihydrolipoyl)lysine <=> CoA + [Dihydrolipoyllysine-residue acetyltransferase] S-acetyldihydrolipoyllysine (R02569, EC 2.3.1.12). Catalysed by pyruvate dehydrogenase E2 component (dihydrolipoyllysine-residue acetyltransferase): P3962_11120.
  Alternative to steps 1-3: Pyruvate => Acetyl-CoA. Pyruvate + CoA + NAD+ <=> Acetyl-CoA + CO2 + NADH + H+ (R00209, EC 1.2.1.104). Catalysed by pyruvate dehydrogenase E1 component subunit alpha: pdhA; pyruvate dehydrogenase E1 component subunit beta: P3962_11115; dihydrolipoyl dehydrogenase: lpdA (P3962_07585), lpdA (P3962_11125); pyruvate dehydrogenase E2 component (dihydrolipoyllysine-residue acetyltransferase): P3962_11120. Alternatively: 2 Reduced ferredoxin + Acetyl-CoA + CO2 + 2 H+ <=> 2 Oxidized ferredoxin + Pyruvate + CoA (R01196, EC 1.2.7.1). Catalysed by pyruvate-ferredoxin/flavodoxin oxidoreductase: nifJ (P3962_00910), nifJ (P3962_14730). Alternatively: Pyruvate + CoA + Oxidized flavodoxin <=> Acetyl-CoA + CO2 + Reduced flavodoxin (R10866, EC 1.2.8.1). Catalysed by pyruvate-ferredoxin/flavodoxin oxidoreductase: nifJ.
(4) Enzyme N6-(dihydrolipoyl)lysine <=> Enzyme N6-(lipoyl)lysine. Enzyme N6-(dihydrolipoyl)lysine + NAD+ <=> Enzyme N6-(lipoyl)lysine + NADH + H+ (R07618, EC 1.8.1.4). Catalysed by dihydrolipoyl dehydrogenase: lpdA.

Glycine cleavage system (module M00621, complete in this genome):
(1) Glycine + Lipoylprotein <=> [Protein]-S8-aminomethyldihydrolipoyllysine + CO2 (R03425, EC 1.4.4.2). Catalysed by glycine cleavage system P protein (glycine dehydrogenase) subunit 1: gcvPA (P3962_07595); glycine cleavage system P protein (glycine dehydrogenase) subunit 2: gcvPB (P3962_07590).
(2) [Protein]-S8-aminomethyldihydrolipoyllysine + Tetrahydrofolate <=> Dihydrolipoylprotein + 5,10-Methylenetetrahydrofolate + Ammonia (R04125, EC 2.1.2.10). Catalysed by glycine cleavage system T protein (aminomethyltransferase): gcvT (P3962_07605).
(3) Dihydrolipoylprotein <=> Lipoylprotein. Dihydrolipoylprotein + NAD+ <=> Lipoylprotein + NADH + H+ (R03815, EC 1.8.1.4). Catalysed by dihydrolipoyl dehydrogenase: lpdA.
(4) From the substrate of step 2: Glycine + Tetrahydrofolate => Ammonia + 5,10-Methylenetetrahydrofolate. Glycine + Tetrahydrofolate + NAD+ <=> 5,10-Methylenetetrahydrofolate + Ammonia + CO2 + NADH + H+ (R01221, EC 1.4.1.27). Catalysed by glycine cleavage system P protein (glycine dehydrogenase) subunit 1: gcvPA; glycine cleavage system P protein (glycine dehydrogenase) subunit 2: gcvPB; dihydrolipoyl dehydrogenase: lpdA; glycine cleavage system T protein (aminomethyltransferase): gcvT; glycine cleavage system H protein: gcvH (P3962_07600).

Lipoic acid biosynthesis, plants and bacteria, octanoyl-ACP => dihydrolipoyl-E2/H (module M00881, partly present):
(1) Octanoyl-[acp] => [Lipoyl-carrier protein E2]-N6-octanoyl-L-lysine. Reaction R12427. No gene is listed for this step.
(2) [Lipoyl-carrier protein E2]-N6-octanoyl-L-lysine => Enzyme N6-(dihydrolipoyl)lysine. [Lipoyl-carrier protein E2]-N6-octanoyl-L-lysine + [Fe-S] cluster scaffold protein carrying a [4Fe-4S]2+ cluster + 2 S-Adenosyl-L-methionine + 2 Reduced [2Fe-2S] ferredoxin + 8 H+ <=> Enzyme N6-(dihydrolipoyl)lysine + [Fe-S] cluster scaffold protein + 2 Hydrogen sulfide + 4 Fe2+ + 2 L-Methionine + 2 5'-Deoxyadenosine + 2 Oxidized [2Fe-2S] ferredoxin (R12423, EC 2.8.1.8). Catalysed by lipoyl synthase: lipA (P3962_14225).
(3) From the substrate of step 1: Octanoyl-[acp] => [Glycine cleavage system H]-N6-octanoyl-L-lysine. Reaction R12428. No gene is listed for this step.
(4) [Glycine cleavage system H]-N6-octanoyl-L-lysine => Dihydrolipoylprotein. [Glycine cleavage system H]-N6-octanoyl-L-lysine + [Fe-S] cluster scaffold protein carrying a [4Fe-4S]2+ cluster + 2 S-Adenosyl-L-methionine + 2 Reduced [2Fe-2S] ferredoxin + 8 H+ <=> Dihydrolipoylprotein + [Fe-S] cluster scaffold protein + 2 Hydrogen sulfide + 4 Fe2+ + 2 L-Methionine + 2 5'-Deoxyadenosine + 2 Oxidized [2Fe-2S] ferredoxin (R12424, EC 2.8.1.8). Catalysed by lipoyl synthase: lipA.

Further reactions:
  (R)-Lipoate => Lipoyl-AMP. ATP + (R)-Lipoate <=> Diphosphate + Lipoyl-AMP (R07770, EC 6.3.1.20). Catalysed by lipoate---protein ligase: P3962_02590, P3962_14220.
  Octanoic acid => [Lipoyl-carrier protein E2]-N6-octanoyl-L-lysine. ATP + Octanoic acid + Lipoyl-carrier protein E2 <=> [Lipoyl-carrier protein E2]-N6-octanoyl-L-lysine + AMP + Diphosphate (R12429, EC 6.3.1.20). Catalysed by lipoate---protein ligase: P3962_02590, P3962_14220.
  (R)-Lipoate => Lipoylprotein. ATP + (R)-Lipoate + Glycine cleavage system H <=> Lipoylprotein + AMP + Diphosphate (R12433, EC 6.3.1.20). Catalysed by lipoate---protein ligase: P3962_02590, P3962_14220.
  Dihydrolipoate => Dihydrolipoyl-AMP. ATP + Dihydrolipoate <=> Dihydrolipoyl-AMP + Diphosphate (R12434). Catalysed by lipoate---protein ligase: P3962_02590, P3962_14220.
  (R)-Lipoate => Enzyme N6-(lipoyl)lysine. ATP + (R)-Lipoate + Lipoyl-carrier protein E2 <=> Enzyme N6-(lipoyl)lysine + AMP + Diphosphate (R12449, EC 6.3.1.20). Catalysed by lipoate---protein ligase: P3962_02590, P3962_14220.

Modules complete in this genome:
  Glycine cleavage system (M00621)
  Pyruvate oxidation, pyruvate => acetyl-CoA (M00307)
